Teichoic acid biosynthesis - Arthrobacter sp. U41
KEGG pathway aru00552
Organism: Arthrobacter sp. U41 (Prokaryotes > Bacteria > Actinomycetota > Arthrobacter)
Genes are placed on KEGG's reference pathway by orthology. The organism may not use every step.
Class: Metabolism > Glycan biosynthesis and metabolism

Reactions:
di-trans,poly-cis-Undecaprenyl diphosphate => di-trans,poly-cis-Undecaprenyl phosphate. di-trans,poly-cis-Undecaprenyl diphosphate + H2O <=> di-trans,poly-cis-Undecaprenyl phosphate + Orthophosphate (R05627, EC 3.6.1.27). Catalysed by undecaprenyl-diphosphatase: ASPU41_15910.
